palmitate biosynthesis II (type II fatty acid synthase) in an organism or community that the file does not name
Subsystem of B_fragilis_NCTC9343 (cumbof/muODE), a genome-scale metabolic model of an organism or community that the file does not name. It holds 114 reactions and 12 genes.

reaction | equation | compartment | EC | gene rule | PMID
Butanoate:CoA ligase (AMP-forming) | ATP + CoA + Butyrate => H+ + AMP + PPi + Butyryl-CoA | cytosol | 6.2.1.2, 6.2.1.3 | NC_003228_3_305 or NC_003228_3_3566 or NC_003228_3_4193 or NC_003228_3_453 | -
Palmitate:CoA ligase (AMP-forming) | ATP + CoA + Palmitate => H+ + AMP + PPi + Palmitoyl-CoA | cytosol | 6.2.1.2, 6.2.1.3 | NC_003228_3_305 or NC_003228_3_3566 or NC_003228_3_4193 or NC_003228_3_453 | -
FACOAL140(ISO) | ATP + CoA + fa1 => AMP + PPi + fa1coa | cytosol | 6.2.1.2, 6.2.1.3 | NC_003228_3_305 or NC_003228_3_3566 or NC_003228_3_4193 or NC_003228_3_453 | -
FACOAL150(anteiso) | ATP + CoA + fa4 => AMP + PPi + fa4coa | cytosol | 6.2.1.2, 6.2.1.3 | NC_003228_3_305 or NC_003228_3_3566 or NC_003228_3_4193 or NC_003228_3_453 | -
FACOAL150(ISO) | ATP + CoA + fa3 => AMP + PPi + fa3coa | cytosol | 6.2.1.2, 6.2.1.3 | NC_003228_3_305 or NC_003228_3_3566 or NC_003228_3_4193 or NC_003228_3_453 | -
FACOAL160(ISO) | ATP + CoA + fa6 => AMP + PPi + fa6coa | cytosol | 6.2.1.2, 6.2.1.3 | NC_003228_3_305 or NC_003228_3_3566 or NC_003228_3_4193 or NC_003228_3_453 | -
FACOAL170(anteiso) | ATP + CoA + fa12 => AMP + PPi + fa12coa | cytosol | 6.2.1.2, 6.2.1.3 | NC_003228_3_305 or NC_003228_3_3566 or NC_003228_3_4193 or NC_003228_3_453 | -
FACOAL170(ISO) | ATP + CoA + fa11 => AMP + PPi + fa11coa | cytosol | 6.2.1.2, 6.2.1.3 | NC_003228_3_305 or NC_003228_3_3566 or NC_003228_3_4193 or NC_003228_3_453 | -
Dodecanoyl-[acyl-carrier protein]:malonyl-CoA C-acyltransferase(decarboxylating, oxoacyl- and enoyl-reducing) | H+ + NADH + (2E)-Dodecenoyl-[acp] => NAD + Dodecanoyl-ACP | cytosol | 2.3.1.85, 2.3.1.86 | NC_003228_3_1323 or NC_003228_3_305 or NC_003228_3_4193 or NC_003228_3_453 | -
dodecanoyl-[acyl-carrier-protein]:malonyl-[acyl-carrier-protein] C-acyltransferase (decarboxylating) | H+ + Dodecanoyl-ACP + Malonyl-acyl-carrierprotein- => CO2 + 3-oxotetradecanoyl-acp + ACP | cytosol | 2.3.1.85, 2.3.1.86 | NC_003228_3_167 or NC_003228_3_2978 or NC_003228_3_305 or NC_003228_3_3833 or NC_003228_3_4193 or NC_003228_3_453 | -
(3R)-3-Hydroxytetradecanoyl-[acyl-carrier-protein]:NADP+ oxidoreductase | NADP + HMA <=> H+ + NADPH + 3-oxotetradecanoyl-acp | cytosol | 2.3.1.85, 2.3.1.86 | NC_003228_3_305 or NC_003228_3_4193 or NC_003228_3_453 | -
Dodecanoyl-[acyl-carrier-protein] hydrolase | H2O + Dodecanoyl-ACP => H+ + ACP + ddca | cytosol | 3.1.2.21 | NC_003228_3_1211 or NC_003228_3_1995 or NC_003228_3_3795 | -
acyl-coenzyme A ligase | ATP + CoA + ddca => H+ + AMP + PPi + Lauroyl-CoA | cytosol | 6.2.1.2, 6.2.1.3 | NC_003228_3_305 or NC_003228_3_3566 or NC_003228_3_4193 or NC_003228_3_453 | -
(3R)-3-Hydroxybutanoyl-[acyl-carrier-protein] hydro-lyase | (R)-3-Hydroxybutanoyl-[acyl-carrier protein] => H2O + But-2-enoyl-[acyl-carrier protein] | cytosol | 4.2.1.59 | NC_003228_3_789 | -
Butyryl-[acyl-carrier protein]:malonyl-CoA C-acyltransferase(decarboxylating, oxoacyl- and enoyl-reducing) | H+ + NADH + But-2-enoyl-[acyl-carrier protein] => NAD + Butyryl-ACP | cytosol | 2.3.1.85, 2.3.1.86 | NC_003228_3_1323 or NC_003228_3_305 or NC_003228_3_4193 or NC_003228_3_453 | -
butyryl-[acyl-carrier protein]:malonyl-[acyl-carrier-protein] C-acyltransferase (decarboxylating) | H+ + Butyryl-ACP + Malonyl-acyl-carrierprotein- => CO2 + 3-Oxohexanoyl-[acp] + ACP | cytosol | 2.3.1.85, 2.3.1.86 | NC_003228_3_167 or NC_003228_3_2978 or NC_003228_3_305 or NC_003228_3_3833 or NC_003228_3_4193 or NC_003228_3_453 | -
(3R)-3-Hydroxyhexanoyl-[acyl-carrier-protein]:NADP+ oxidoreductase | NADP + D-3-Hydroxyhexanoyl-[acp] <=> H+ + NADPH + 3-Oxohexanoyl-[acp] | cytosol | 2.3.1.85, 2.3.1.86 | NC_003228_3_305 or NC_003228_3_4193 or NC_003228_3_453 | -
3-hydroxyacyl-[acyl-carrier-protein] dehydratase (n-C4:0) | (R)-3-Hydroxyacyl-[acyl-carrier protein] <=> H2O + But-2-enoyl-[acyl-carrier protein] | cytosol | 4.2.1.59 | NC_003228_3_789 | -
(3R)-3-Hydroxybutanoyl-[acyl-carrier-protein] hydro-lyase | D-3-Hydroxyhexanoyl-[acp] <=> H2O + (2E)-Hexenoyl-[acp] | cytosol | 2.3.1.85, 2.3.1.86 | NC_003228_3_305 or NC_003228_3_4193 or NC_003228_3_453 or NC_003228_3_789 | -
Hexanoyl-[acyl-carrier protein]:malonyl-CoA C-acyltransferase(decarboxylating, oxoacyl- and enoyl-reducing) | H+ + NADH + (2E)-Hexenoyl-[acp] => NAD + Hexanoyl-ACP | cytosol | 2.3.1.85, 2.3.1.86 | NC_003228_3_1323 or NC_003228_3_305 or NC_003228_3_4193 or NC_003228_3_453 | -
hexanoyl-[acyl-carrier protein]:malonyl-[acyl-carrier-protein] C-acyltransferase (decarboxylating) | H+ + Hexanoyl-ACP + Malonyl-acyl-carrierprotein- => CO2 + 3-oxooctanoyl-acp + ACP | cytosol | 2.3.1.85, 2.3.1.86 | NC_003228_3_167 or NC_003228_3_2978 or NC_003228_3_305 or NC_003228_3_3833 or NC_003228_3_4193 or NC_003228_3_453 | -
(3R)-3-Hydroxyoctanoyl-[acyl-carrier-protein]:NADP+ oxidoreductase | NADP + (R)-3-Hydroxyoctanoyl-[acyl-carrier protein] <=> H+ + NADPH + 3-oxooctanoyl-acp | cytosol | 2.3.1.85, 2.3.1.86 | NC_003228_3_305 or NC_003228_3_4193 or NC_003228_3_453 | -
(3R)-3-Hydroxypalmitoyl-[acyl-carrier-protein] hydro-lyase | R-3-hydroxypalmitoyl-acyl-carrierprotein- <=> H2O + (2E)-Hexadecenoyl-[acp] | cytosol | 2.3.1.85, 2.3.1.86 | NC_003228_3_305 or NC_003228_3_4193 or NC_003228_3_453 or NC_003228_3_789 | -
Hexadecanoyl-[acyl-carrier protein]:malonyl-CoA C-acyltransferase(decarboxylating, oxoacyl- and enoyl-reducing) | H+ + NADH + (2E)-Hexadecenoyl-[acp] => NAD + hexadecanoyl-acp | cytosol | 2.3.1.85, 2.3.1.86 | NC_003228_3_1323 or NC_003228_3_305 or NC_003228_3_4193 or NC_003228_3_453 | -
trans hexadecenoyl-[acp] reductase | H+ + NADH + (2E)-Hexadecenoyl-[acp] => NAD + Palmitoyl-ACP | cytosol | 1.3.1.9 | NC_003228_3_1323 | -
3-oxoacyl-[acyl-carrier-protein] synthase (n-C18:0) | H+ + Malonyl-acyl-carrierprotein- + Palmitoyl-ACP => CO2 + ACP + 3-Oxooctadecanoyl-[acyl-carrier protein] | cytosol | 2.3.1.179, 2.3.1.41 | NC_003228_3_167 | -
3-oxoacyl-[acyl-carrier-protein] reductase (n-C18:0) | H+ + NADPH + 3-Oxooctadecanoyl-[acyl-carrier protein] <=> NADP + R-3-Hydroxyoctadecanoyl-acyl-carrierprotein- | cytosol | 1.1.1.100 | - | -
3-hydroxyacyl-[acyl-carrier-protein] dehydratase (n-C18:0) | R-3-Hydroxyoctadecanoyl-acyl-carrierprotein- => H2O + trans-octadec-2-enoyl-[acyl-carrier protein] | cytosol | 4.2.1.59 | NC_003228_3_789 | -
(3R)-3-Hydroxybutanoyl-[acyl-carrier-protein] hydro-lyase | (R)-3-Hydroxyoctanoyl-[acyl-carrier protein] => H2O + (2E)-Octenoyl-[acp] | cytosol | 2.3.1.85, 2.3.1.86 | NC_003228_3_305 or NC_003228_3_4193 or NC_003228_3_453 or NC_003228_3_789 | -
Octanoyl-[acyl-carrier protein]:malonyl-CoA C-acyltransferase(decarboxylating, oxoacyl- and enoyl-reducing) | H+ + NADH + (2E)-Octenoyl-[acp] => NAD + Octanoyl-ACP | cytosol | 2.3.1.85, 2.3.1.86 | NC_003228_3_1323 or NC_003228_3_305 or NC_003228_3_4193 or NC_003228_3_453 | -
Octanoyl-[acyl-carrier protein]:malonyl-[acyl-carrier-protein] C-acyltransferase (decarboxylating) | H+ + Octanoyl-ACP + Malonyl-acyl-carrierprotein- => CO2 + 3-oxodecanoyl-acp + ACP | cytosol | 2.3.1.85, 2.3.1.86 | NC_003228_3_167 or NC_003228_3_2978 or NC_003228_3_305 or NC_003228_3_3833 or NC_003228_3_4193 or NC_003228_3_453 | -
(3R)-3-Hydroxydecanoyl-[acyl-carrier-protein]:NADP+ oxidoreductase | H+ + NADPH + 3-oxodecanoyl-acp => NADP + (R)-3-Hydroxydecanoyl-[acyl-carrier protein] | cytosol | 2.3.1.85, 2.3.1.86 | NC_003228_3_305 or NC_003228_3_4193 or NC_003228_3_453 | -
(3R)-3-Hydroxybutanoyl-[acyl-carrier-protein] hydro-lyase | (R)-3-Hydroxydecanoyl-[acyl-carrier protein] <=> H2O + (2E)-Decenoyl-[acp] | cytosol | 2.3.1.85, 2.3.1.86 | NC_003228_3_305 or NC_003228_3_4193 or NC_003228_3_453 or NC_003228_3_789 | -
Decanoyl-[acyl-carrier protein]:malonyl-CoA C-acyltransferase(decarboxylating, oxoacyl- and enoyl-reducing) | H+ + NADH + (2E)-Decenoyl-[acp] => NAD + Decanoyl-ACP | cytosol | 2.3.1.85, 2.3.1.86 | NC_003228_3_1323 or NC_003228_3_305 or NC_003228_3_4193 or NC_003228_3_453 | -
Decanoyl-[acyl-carrier protein]:malonyl-[acyl-carrier-protein] C-acyltransferase (decarboxylating) | H+ + Decanoyl-ACP + Malonyl-acyl-carrierprotein- => CO2 + 3-oxododecanoyl-acp + ACP | cytosol | 2.3.1.85, 2.3.1.86 | NC_003228_3_167 or NC_003228_3_2978 or NC_003228_3_305 or NC_003228_3_3833 or NC_003228_3_4193 or NC_003228_3_453 | -
(3R)-3-Hydroxydodecanoyl-[acyl-carrier-protein]:NADP+ oxidoreductase | NADP + D-3-Hydroxydodecanoyl-[acp] <=> H+ + NADPH + 3-oxododecanoyl-acp | cytosol | 2.3.1.85, 2.3.1.86 | NC_003228_3_305 or NC_003228_3_4193 or NC_003228_3_453 | -
fatty-acyl-ACP hydrolase | H2O + Decanoyl-ACP => H+ + ACP + Decanoate | cytosol | 3.1.2.14 | - | -
fatty-acid--CoA ligase (decanoate), peroxisomal | ATP + CoA + Decanoate => H+ + AMP + PPi + Decanoyl-CoA | cytosol | 6.2.1.2, 6.2.1.3 | NC_003228_3_305 or NC_003228_3_3566 or NC_003228_3_4193 or NC_003228_3_453 | -
fatty-acyl-ACP hydrolase | H2O + Octanoyl-ACP => H+ + ACP + octanoate | cytosol | 3.1.2.14 | - | -
octanoyl-CoA ligase | ATP + CoA + octanoate => H+ + AMP + PPi + Octanoyl-CoA | cytosol | 6.2.1.2, 6.2.1.3 | NC_003228_3_305 or NC_003228_3_3566 or NC_003228_3_4193 or NC_003228_3_453 | -
(3R)-3-Hydroxypalmitoyl-[acyl-carrier-protein] hydro-lyase | HMA <=> H2O + (2E)-Tetradecenoyl-[acp] | cytosol | 2.3.1.85, 2.3.1.86 | NC_003228_3_305 or NC_003228_3_4193 or NC_003228_3_453 or NC_003228_3_789 | -
Tetradecanoyl-[acyl-carrier protein]:malonyl-CoA C-acyltransferase(decarboxylating, oxoacyl- and enoyl-reducing) | H+ + NADH + (2E)-Tetradecenoyl-[acp] => NAD + Myristoyl-ACP | cytosol | 2.3.1.85, 2.3.1.86 | NC_003228_3_1323 or NC_003228_3_305 or NC_003228_3_4193 or NC_003228_3_453 | -
Tetradecanoyl-[acyl-carrier protein]:malonyl-[acyl-carrier-protein] C-acyltransferase (decarboxylating) | H+ + Myristoyl-ACP + Malonyl-acyl-carrierprotein- => CO2 + 3-oxohexadecanoyl-acp + ACP | cytosol | 2.3.1.85, 2.3.1.86 | NC_003228_3_167 or NC_003228_3_2978 or NC_003228_3_305 or NC_003228_3_3833 or NC_003228_3_4193 or NC_003228_3_453 | -
(3R)-3-Hydroxypalmitoyl-[acyl-carrier-protein]:NADP+ oxidoreductase | NADP + R-3-hydroxypalmitoyl-acyl-carrierprotein- <=> H+ + NADPH + 3-oxohexadecanoyl-acp | cytosol | 2.3.1.85, 2.3.1.86 | NC_003228_3_305 or NC_003228_3_4193 or NC_003228_3_453 | -
fatty-acyl-ACP hydrolase | H2O + Myristoyl-ACP => H+ + ACP + Myristic acid | cytosol | 3.1.2.14 | - | -
acyl-coenzyme A ligase | ATP + CoA + Myristic acid => H+ + AMP + PPi + Myristoyl-CoA | cytosol | 6.2.1.2, 6.2.1.3 | NC_003228_3_305 or NC_003228_3_3566 or NC_003228_3_4193 or NC_003228_3_453 | -
(3R)-3-Hydroxybutanoyl-[acyl-carrier protein]:NADP+ oxidoreductase | NADP + (R)-3-Hydroxybutanoyl-[acyl-carrier protein] <=> H+ + NADPH + Acetoacetyl-ACP | cytosol | 2.3.1.85, 2.3.1.86 | NC_003228_3_305 or NC_003228_3_4193 or NC_003228_3_453 | -
Acyl-[acyl-carrier-protein]:malonyl-[acyl-carrier-protein] C-acyltransferase (decarboxylating) | H+ + Malonyl-acyl-carrierprotein- + Acetyl-ACP => CO2 + Acetoacetyl-ACP + ACP | cytosol | 2.3.1.85, 2.3.1.86 | NC_003228_3_167 or NC_003228_3_2978 or NC_003228_3_305 or NC_003228_3_3833 or NC_003228_3_4193 or NC_003228_3_453 | -
4-methyl-3-oxo-hexanoyl-ACP:NADP+ oxidoreductase | H+ + NADPH + 4-methyl-3-oxo-hexanoyl-ACP <=> NADP + 4-methyl-3-hydroxy-hexanoyl-ACP | cytosol | 1.1.1.100 | - | -
6-methyl-3-oxo-octanoyl-ACP:NADP+ oxidoreductase | H+ + NADPH + 6-methyl-3-oxo-octanoyl-ACP <=> NADP + 6-methyl-3-hydroxy-octanoyl-ACP | cytosol | 1.1.1.100 | - | -
8-methyl-3-oxo-decanoyl-ACP:NADP+ oxidoreductase | H+ + NADPH + 8-methyl-3-oxo-decanoyl-ACP <=> NADP + 8-methyl-3-hydroxy-decanoyl-ACP | cytosol | 1.1.1.100 | - | -
10-methyl-3-oxo-dodecanoyl-ACP:NADP+ oxidoreductase | H+ + NADPH + 10-methyl-3-oxo-dodecanoyl-ACP <=> NADP + 10-methyl-3-hydroxy-dodecanoyl-ACP | cytosol | 1.1.1.100 | - | -
12-methyl-3-oxo-tetra-decanoyl-ACP:NADP+ oxidoreductase | H+ + NADPH + 12-methyl-3-oxo-tetra-decanoyl-ACP <=> NADP + 12-methyl-3-hydroxy-tetra-decanoyl-ACP | cytosol | 1.1.1.100 | - | -
14-methyl-3-oxo-hexa-decanoyl-ACP:NADP+ oxidoreductase | H+ + NADPH + 14-methyl-3-oxo-hexa-decanoyl-ACP <=> NADP + 14-methyl-3-hydroxy-hexa-decanoyl-ACP | cytosol | 1.1.1.100 | - | -
5-methyl-3-oxo-hexanoyl-ACP:NADP+ oxidoreductase | H+ + NADPH + 5-methyl-3-oxo-hexanoyl-ACP <=> NADP + 5-methyl-3-hydroxy-hexanoyl-ACP | cytosol | 1.1.1.100 | - | -
7-methyl-3-oxo-octanoyl-ACP:NADP+ oxidoreductase | H+ + NADPH + 7-methyl-3-oxo-octanoyl-ACP <=> NADP + 7-methyl-3-hydroxy-octanoyl-ACP | cytosol | 1.1.1.100 | - | -
9-methyl-3-oxo-decanoyl-ACP:NADP+ oxidoreductase | H+ + NADPH + 9-methyl-3-oxo-decanoyl-ACP <=> NADP + 9-methyl-3-hydroxy-decanoyl-ACP | cytosol | 1.1.1.100 | - | -
11-methyl-3-oxo-dodecanoyl-ACP:NADP+ oxidoreductase | H+ + NADPH + 11-methyl-3-oxo-dodecanoyl-ACP <=> NADP + 11-methyl-3-hydroxy-dodecanoyl-ACP | cytosol | 1.1.1.100 | - | -
13-methyl-3-oxo-tetra-decanoyl-ACP:NADP+ oxidoreductase | H+ + NADPH + 13-methyl-3-oxo-tetra-decanoyl-ACP <=> NADP + 13-methyl-3-hydroxy-tetra-decanoyl-ACP | cytosol | 1.1.1.100 | - | -
15-methyl-3-oxo-hexa-decanoyl-ACP:NADP+ oxidoreductase | H+ + NADPH + 15-methyl-3-oxo-hexa-decanoyl-ACP <=> NADP + 15-methyl-3-hydroxy-hexa-decanoyl-ACP | cytosol | 1.1.1.100 | - | -
4-methyl-3-oxo-pentanoyl-ACP:NADP+ oxidoreductase | H+ + NADPH + 4-methyl-3-oxo-pentanoyl-ACP <=> NADP + 4-methyl-3-hydroxy-pentanoyl-ACP | cytosol | 1.1.1.100 | - | -
6-methyl-3-oxo-heptanoyl-ACP:NADP+ oxidoreductase | H+ + NADPH + 6-methyl-3-oxo-heptanoyl-ACP <=> NADP + 6-methyl-3-hydroxy-heptanoyl-ACP | cytosol | 1.1.1.100 | - | -
8-methyl-3-oxo-nonanoyl-ACP:NADP+ oxidoreductase | H+ + NADPH + 8-methyl-3-oxo-nonanoyl-ACP <=> NADP + 8-methyl-3-hydroxy-nonanoyl-ACP | cytosol | 1.1.1.100 | - | -
10-methyl-3-oxo-undecanoyl-ACP:NADP+ oxidoreductase | H+ + NADPH + 10-methyl-3-oxo-undecanoyl-ACP <=> NADP + 10-methyl-3-hydroxy-undecanoyl-ACP | cytosol | 1.1.1.100 | - | -
12-methyl-3-oxo-tridecanoyl-ACP:NADP+ oxidoreductase | H+ + NADPH + 12-methyl-3-oxo-tridecanoyl-ACP <=> NADP + 12-methyl-3-hydroxy-tridecanoyl-ACP | cytosol | 1.1.1.100 | - | -
14-methyl-3-oxo-pentadecanoyl-ACP:NADP+ oxidoreductase | H+ + NADPH + 14-methyl-3-oxo-pentadecanoyl-ACP <=> NADP + 14-methyl-3-hydroxy-pentadecanoyl-ACP | cytosol | 1.1.1.100 | - | -
3-Hydroxyoctodecanoyl-ACP:NADP+ oxidoreductase | H+ + NADPH + 3-Oxooctodecanoyl-ACP <=> NADP + 3-Hydroxyoctodecanoyl-ACP | cytosol | 1.1.1.100 | - | -
acyl-[acyl-carrier-protein]:NAD+ oxidoreductase | H+ + NADH + trans-2,3-Dehydroacyl-[acyl-carrier protein] => NAD + Acyl-[acyl-carrier protein] | cytosol | 1.3.1.9 | NC_003228_3_1323 | -
(3R)-3-Hydroxypalmitoyl-[acyl-carrier protein] hydro-lyase | R-3-hydroxypalmitoyl-acyl-carrierprotein- <=> H2O + 2-Hexadecenoyl-[acyl-carrier protein] | cytosol | 4.2.1.59 | NC_003228_3_789 | -
rxn07579 | H+ + NADH + (2E)-Octadecenoyl-[acp] => NAD + Stearoyl-[acyl-carrier protein] | cytosol | 1.3.1.9 | NC_003228_3_1323 | -
RXN-9548 | H2O + Stearoyl-[acyl-carrier protein] => H+ + ACP + ocdca | cytosol | 3.1.2.14 | - | -
acyl-coenzyme A ligase | ATP + CoA + ocdca => H+ + AMP + PPi + strcoa | cytosol | 6.2.1.2, 6.2.1.3 | NC_003228_3_305 or NC_003228_3_3566 or NC_003228_3_4193 or NC_003228_3_453 | -
3-oxoacyl-[acyl-carrier-protein] synthase (n-C12:1) | H+ + Malonyl-acyl-carrierprotein- + cis-dec-3-enoyl-[acyl-carrier protein] => CO2 + ACP + 3-oxo-cis-dodec-5-enoyl-[acyl-carrier protein] | cytosol | 2.3.1.179, 2.3.1.41 | NC_003228_3_167 | -
3-oxoacyl-[acyl-carrier-protein] reductase (n-C12:1) | H+ + NADPH + 3-oxo-cis-dodec-5-enoyl-[acyl-carrier protein] <=> NADP + (R)-3-hydroxy-cis-dodec-5-enoyl-[acyl-carrier protein] | cytosol | 1.1.1.100 | - | -
3-hydroxyacyl-[acyl-carrier-protein] dehydratase (n-C12:1) | (R)-3-hydroxy-cis-dodec-5-enoyl-[acyl-carrier protein] => H2O + trans-3-cis-5-dodecenoyl-[acyl-carrier protein] | cytosol | 4.2.1.59 | NC_003228_3_789 | -
enoyl-[acyl-carrier-protein] reductase (NADH) (n-C12:1) | H+ + NADH + trans-3-cis-5-dodecenoyl-[acyl-carrier protein] <=> NAD + cis-dodec-5-enoyl-[acyl-carrier protein] | cytosol | 1.3.1.9 | NC_003228_3_1323 | -
3-oxoacyl-[acyl-carrier-protein] synthase (n-C14:1) | H+ + Malonyl-acyl-carrierprotein- + cis-dodec-5-enoyl-[acyl-carrier protein] => CO2 + ACP + 3-oxo-cis-myristol-7-eoyl-[acyl-carrier protein] | cytosol | 2.3.1.179, 2.3.1.41 | NC_003228_3_167 | -
3-oxoacyl-[acyl-carrier-protein] reductase (n-C14:1) | H+ + NADPH + 3-oxo-cis-myristol-7-eoyl-[acyl-carrier protein] <=> NADP + (R)-3-hydroxy-cis-myristol-7-eoyl-[acyl-carrier protein] | cytosol | 1.1.1.100 | - | -
3-hydroxyacyl-[acyl-carrier-protein] dehydratase (n-C14:1) | (R)-3-hydroxy-cis-myristol-7-eoyl-[acyl-carrier protein] => H2O + trans-3-cis-7-myristoleoyl-[acyl-carrier protein] | cytosol | 4.2.1.59 | NC_003228_3_789 | -
enoyl-[acyl-carrier-protein] reductase (NADH) (n-C14:1) | H+ + NADH + trans-3-cis-7-myristoleoyl-[acyl-carrier protein] <=> NAD + Tetradecenoyl-ACP | cytosol | 1.3.1.9 | NC_003228_3_1323 | -
3-oxoacyl-[acyl-carrier-protein] synthase (n-C16:1) | H+ + Malonyl-acyl-carrierprotein- + Tetradecenoyl-ACP => CO2 + ACP + 3-oxo-cis-palm-9-eoyl-[acyl-carrier protein] | cytosol | 2.3.1.179, 2.3.1.41 | NC_003228_3_167 | -
3-oxoacyl-[acyl-carrier-protein] reductase (n-C16:1) | H+ + NADPH + 3-oxo-cis-palm-9-eoyl-[acyl-carrier protein] <=> NADP + (R)-3-hydroxy-cis-palm-9-eoyl-[acyl-carrier protein] | cytosol | 1.1.1.100 | - | -
3-hydroxyacyl-[acyl-carrier-protein] dehydratase (n-C16:1) | (R)-3-hydroxy-cis-palm-9-eoyl-[acyl-carrier protein] => H2O + trans-3-cis-9-palmitoleoyl-[acyl-carrier protein] | cytosol | 4.2.1.59 | NC_003228_3_789 | -
enoyl-[acyl-carrier-protein] reductase (NADH) (n-C16:1) | H+ + NADH + trans-3-cis-9-palmitoleoyl-[acyl-carrier protein] <=> NAD + Hexadecenoyl-ACP | cytosol | 1.3.1.9 | NC_003228_3_1323 | -
3-oxoacyl-[acyl-carrier-protein] synthase (n-C18:1) | H+ + Malonyl-acyl-carrierprotein- + Hexadecenoyl-ACP => CO2 + ACP + 3-oxo-cis-vacc-11-enoyl-[acyl-carrier protein] | cytosol | 2.3.1.179, 2.3.1.41 | NC_003228_3_167 | -
3-oxoacyl-[acyl-carrier-protein] reductase (n-C18:1) | H+ + NADPH + 3-oxo-cis-vacc-11-enoyl-[acyl-carrier protein] <=> NADP + (R)-3-hydroxy-cis-vacc-11-enoyl-[acyl-carrier protein] | cytosol | 1.1.1.100 | - | -
3-hydroxyacyl-[acyl-carrier-protein] dehydratase (n-C18:1) | (R)-3-hydroxy-cis-vacc-11-enoyl-[acyl-carrier protein] => H2O + trans-3-cis-11-vacceoyl-[acyl-carrier protein] | cytosol | 4.2.1.59 | NC_003228_3_789 | -
enoyl-[acyl-carrier-protein] reductase (NADH) (n-C18:1) | H+ + NADH + trans-3-cis-11-vacceoyl-[acyl-carrier protein] <=> NAD + Octadecenoyl-ACP | cytosol | 1.3.1.9 | NC_003228_3_1323 | -
fatty-acid-CoA ligase (decanoate transport via vectoral Co-A coupling) | ATP [cytosol] + CoA [cytosol] + H+ [extracellular space] + Decanoate [extracellular space] => 2 H+ [cytosol] + AMP [cytosol] + PPi [cytosol] + Decanoyl-CoA [cytosol] | several | 6.2.1.2, 6.2.1.3 | NC_003228_3_305 or NC_003228_3_3566 or NC_003228_3_4193 or NC_003228_3_453 | -
fatty-acid-CoA ligase (dodecanoate transport via vectoral Co-A coupling) | ATP [cytosol] + CoA [cytosol] + H+ [extracellular space] + ddca [extracellular space] => 2 H+ [cytosol] + AMP [cytosol] + PPi [cytosol] + Lauroyl-CoA [cytosol] | several | 6.2.1.2, 6.2.1.3 | NC_003228_3_305 or NC_003228_3_3566 or NC_003228_3_4193 or NC_003228_3_453 | -
fatty-acid-CoA ligase (tetradecanoate transport via vectoral Co-A coupling) | ATP [cytosol] + CoA [cytosol] + H+ [extracellular space] + Myristic acid [extracellular space] => 2 H+ [cytosol] + AMP [cytosol] + PPi [cytosol] + Myristoyl-CoA [cytosol] | several | 6.2.1.2, 6.2.1.3 | NC_003228_3_305 or NC_003228_3_3566 or NC_003228_3_4193 or NC_003228_3_453 | -
fatty-acid-CoA ligase (tetradecenoate transport via vectoral Co-A coupling) | ATP [cytosol] + CoA [cytosol] + H+ [extracellular space] + tetradecenoate [extracellular space] => H+ [cytosol] + AMP [cytosol] + PPi [cytosol] + Tetradecenoyl-CoA [cytosol] | several | 6.2.1.2, 6.2.1.3 | NC_003228_3_305 or NC_003228_3_3566 or NC_003228_3_4193 or NC_003228_3_453 | -
fatty-acid-CoA ligase (hexadecanoate transport via vectoral Co-A coupling) | ATP [cytosol] + CoA [cytosol] + H+ [extracellular space] + Palmitate [extracellular space] => 2 H+ [cytosol] + AMP [cytosol] + PPi [cytosol] + Palmitoyl-CoA [cytosol] | several | 6.2.1.2, 6.2.1.3 | NC_003228_3_305 or NC_003228_3_3566 or NC_003228_3_4193 or NC_003228_3_453 | -
fatty-acid-CoA ligase (hexadecenoate transport via vectoral Co-A coupling) | ATP [cytosol] + CoA [cytosol] + H+ [extracellular space] + hexadecenoate [extracellular space] => H+ [cytosol] + AMP [cytosol] + PPi [cytosol] + Hexadecenoyl-CoA [cytosol] | several | 6.2.1.2, 6.2.1.3 | NC_003228_3_305 or NC_003228_3_3566 or NC_003228_3_4193 or NC_003228_3_453 | -
fatty-acid-CoA ligase (octadecanoate transport via vectoral Co-A coupling) | ATP [cytosol] + CoA [cytosol] + H+ [extracellular space] + ocdca [extracellular space] => 2 H+ [cytosol] + AMP [cytosol] + PPi [cytosol] + strcoa [cytosol] | several | 6.2.1.2, 6.2.1.3 | NC_003228_3_305 or NC_003228_3_3566 or NC_003228_3_4193 or NC_003228_3_453 | -
fatty-acid-CoA ligase (octadecenoate transport via vectoral Co-A coupling) | ATP [cytosol] + CoA [cytosol] + H+ [extracellular space] + octadecenoate [extracellular space] => H+ [cytosol] + AMP [cytosol] + PPi [cytosol] + Octadecenoyl-CoA [cytosol] | several | 6.2.1.2, 6.2.1.3 | NC_003228_3_305 or NC_003228_3_3566 or NC_003228_3_4193 or NC_003228_3_453 | -
fatty-acid-CoA ligase (hexanoate transport via vectoral Co-A coupling) | ATP [cytosol] + CoA [cytosol] + H+ [extracellular space] + Hexanoate [extracellular space] => 2 H+ [cytosol] + AMP [cytosol] + PPi [cytosol] + Hexanoyl-CoA [cytosol] | several | 6.2.1.2, 6.2.1.3 | NC_003228_3_305 or NC_003228_3_3566 or NC_003228_3_4193 or NC_003228_3_453 | -
fatty-acid-CoA ligase (octanoate transport via vectoral Co-A coupling) | ATP [cytosol] + CoA [cytosol] + H+ [extracellular space] + octanoate [extracellular space] => 2 H+ [cytosol] + AMP [cytosol] + PPi [cytosol] + Octanoyl-CoA [cytosol] | several | 6.2.1.2, 6.2.1.3 | NC_003228_3_305 or NC_003228_3_3566 or NC_003228_3_4193 or NC_003228_3_453 | -
fatty-acid--CoA ligase (octadecynoate) | ATP + CoA + octadecynoate => AMP + PPi + Octadecynoyl-CoA | cytosol | 6.2.1.2, 6.2.1.3 | NC_003228_3_305 or NC_003228_3_3566 or NC_003228_3_4193 or NC_003228_3_453 | -
fatty-acyl-ACP hydrolase | H2O + Octadecanoyl-ACP => H+ + ACP + ocdca | cytosol | 3.1.2.14 | - | -
fatty-acid--CoA ligase (Iso-C16:1) | ATP + CoA + Fatty acid (Iso-C16:1) <=> H+ + AMP + PPi + Iso-C16:1 CoA | cytosol | 6.2.1.2, 6.2.1.3 | NC_003228_3_305 or NC_003228_3_3566 or NC_003228_3_4193 or NC_003228_3_453 | -
fatty-acid--CoA ligase (anteiso-C17:1) | ATP + CoA + Fatty acid (Anteiso-C17:1) <=> H+ + AMP + PPi + Anteiso-C17:1 CoA | cytosol | 6.2.1.2, 6.2.1.3 | NC_003228_3_305 or NC_003228_3_3566 or NC_003228_3_4193 or NC_003228_3_453 | -
fatty-acid--CoA ligase (Iso-C17:1) | ATP + CoA + Fatty acid (Iso-C17:1) <=> H+ + AMP + PPi + Iso-C17:1 CoA | cytosol | 6.2.1.2, 6.2.1.3 | NC_003228_3_305 or NC_003228_3_3566 or NC_003228_3_4193 or NC_003228_3_453 | -
fatty-acid--CoA ligase (Iso-C14:0) | ATP + CoA + fa1 => AMP + PPi + Iso-C14:0 CoA | cytosol | 6.2.1.2, 6.2.1.3 | NC_003228_3_305 or NC_003228_3_3566 or NC_003228_3_4193 or NC_003228_3_453 | -
fatty-acid--CoA ligase (anteiso-C15:0) | ATP + CoA + fa4 => AMP + PPi + Anteiso-C15:0 CoA | cytosol | 6.2.1.2, 6.2.1.3 | NC_003228_3_305 or NC_003228_3_3566 or NC_003228_3_4193 or NC_003228_3_453 | -
fatty-acid--CoA ligase (Iso-C15:0) | ATP + CoA + fa3 => AMP + PPi + Iso-C15:0 CoA | cytosol | 6.2.1.2, 6.2.1.3 | NC_003228_3_305 or NC_003228_3_3566 or NC_003228_3_4193 or NC_003228_3_453 | -
fatty-acid--CoA ligase (Iso-C16:0) | ATP + CoA + fa6 => AMP + PPi + Iso-C16:0 CoA | cytosol | 6.2.1.2, 6.2.1.3 | NC_003228_3_305 or NC_003228_3_3566 or NC_003228_3_4193 or NC_003228_3_453 | -
fatty-acid--CoA ligase (Iso-C17:0) | ATP + CoA + fa11 => AMP + PPi + Iso-C17:0 CoA | cytosol | 6.2.1.2, 6.2.1.3 | NC_003228_3_305 or NC_003228_3_3566 or NC_003228_3_4193 or NC_003228_3_453 | -
acyl coa transferase (c18:1(c9)) | ATP + CoA + Oleate => H+ + AMP + PPi + cis-octadec-9-enoyl-coa | cytosol | 6.2.1.2, 6.2.1.3 | NC_003228_3_305 or NC_003228_3_3566 or NC_003228_3_4193 or NC_003228_3_453 | -
b-ketoacyl synthetase (Iso-C14:0) | 12 H+ + 8 NADPH + 4 Malonyl-acyl-carrierprotein- + Iso-C6:0 ACP => 4 CO2 + 4 H2O + 8 NADP + 4 ACP + Iso-C14:0 ACP | cytosol | 2.3.1.179, 2.3.1.41 | NC_003228_3_167 | -
b-ketoacyl synthetase (Iso-C15:0) | 12 H+ + 8 NADPH + 4 Malonyl-acyl-carrierprotein- + Iso-C7:0 ACP => 4 CO2 + 4 H2O + 8 NADP + 4 ACP + iso-C15:0 ACP | cytosol | 2.3.1.179, 2.3.1.41 | NC_003228_3_167 | -
b-ketoacyl synthetase (C15:0) | 15 H+ + 10 NADPH + 5 Malonyl-acyl-carrierprotein- + Fatty Acid (n-C5:0 ACP) => 5 CO2 + 5 H2O + 10 NADP + 5 ACP + pentadecanoyl-ACP (n-C15:0ACP) | cytosol | 2.3.1.179, 2.3.1.41 | NC_003228_3_167 | -
b-ketoacyl synthetase (Iso-C16:0) | 15 H+ + 10 NADPH + 5 Malonyl-acyl-carrierprotein- + Iso-C6:0 ACP => 5 CO2 + 5 H2O + 10 NADP + 5 ACP + Iso-C16:0 ACP | cytosol | 2.3.1.179, 2.3.1.41 | NC_003228_3_167 | -
b-ketoacyl synthetase (C17:0) | 18 H+ + 12 NADPH + 6 Malonyl-acyl-carrierprotein- + Fatty Acid (n-C5:0 ACP) => 6 CO2 + 6 H2O + 12 NADP + 6 ACP + heptadecanoyl-ACP (n-C17:0ACP) | cytosol | 2.3.1.179, 2.3.1.41 | NC_003228_3_167 | -